Xenobiotics metabolism in Campylobacter jejuni subsp doylei 269 97
Subsystem of AGORA2 Campylobacter jejuni subsp doylei 269 97, a genome-scale metabolic model of Campylobacter jejuni subsp doylei 269 97, version 2.01. It holds 23 reactions and 20 genes.

- Aldophosphamide + H+ + NADH <-> Alcophosphamide + NAD+ in the cytosol. alcophosphamide:NAD+ oxidoreductase, encoded by WP_011989715.1 or JJD26997_RS08815.
- H2O + NAD+ + o-Formylbenzoic acid <-> 2 H+ + NADH + Phthalate in the cytosol. 2-carboxybenzaldehyde dehydrogenase, encoded by WP_011990004.1 or JJD26997_RS03540.
- 6-Oxohexanoate + H+ <-> Cyclohexan-1,2-dione + H2O in the cytosol. cyclohexane-1,2-dione acylhydrolase (decyclizing), encoded by WP_011989437.1.
- cis-3-Chloro-2-propene-1-ol + NAD+ <-> cis-3-Chloroallyl aldehyde + H+ + NADH in the cytosol. cis-3-Chloro-2-propene-1-ol:NAD+ oxidoreductase, encoded by WP_011989715.1 or JJD26997_RS08815.
- 5-Deoxy-5-fluorocytidine + H2O + H+ <-> 5-Deoxy-5-fluorouridine + Ammonium in the cytosol. 5-deoxy-5-fluorocytidine aminohydrolase, encoded by JJD26997_RS04670.
- formaldehyde + Mycothiol + NAD+ <-> H+ + NADH + S-Formylmycothiol in the cytosol. formaldehyde:NAD+ oxidoreductase (mycothiol-formylating), encoded by JJD26997_RS03540 or WP_011990004.1.
- 5-Fluorodeoxyuridine + ATP <-> 5-Fluorodeoxyuridine monophosphate + ADP in the cytosol. ATP:5-fluorodeoxyuridine 5-phosphotransferase, encoded by WP_011990743.1.
- 5-Fluorouracil + H+ + 5-Phospho-alpha-D-ribose 1-diphosphate <-> 5-Fluorouridine monophosphate + Diphosphate in the cytosol. 5-fluorouridine monophosphate:diphosphate phospho-alpha-D-ribosyl-transferase, encoded by WP_011989976.1 or JJD26997_RS00965 or JJD26997_RS03365 or WP_011989578.1.
- ATP + Guanidinoethyl methyl phosphate <-> ADP + H+ + N-Phosphoguanidinoethyl methyl phosphate in the cytosol. ATP:guanidinoethyyl-methyl-phosphate phosphotransferase, encoded by WP_011989679.1 or JJD26997_RS01550.
- (1-Hydroxycyclohexan-1-yl)acetyl-CoA <-> Acetyl-CoA + Cyclohexanone + H+ in the cytosol. (1-Hydroxycyclohexan-1-yl)acetyl-CoA cyclohexanone-lyase, encoded by JJD26997_RS03375.
- Chloral Hydrate + H+ + NADH -> Trichloroethanol + H2O + NAD+ in the cytosol. Trichloroethanol:NAD+ Oxidoreductase (EC 1.1.1.1), encoded by JJD26997_RS08815 or WP_011989715.1. KEGG R07105.
- 2-Hydroxy-4-hydroxymethyl-benzaldehyde + H2O + NAD+ <-> 4-Hydroxymethylsalicylate + 2 H+ + NADH in the cytosol. 4-Hydroxymethylsalicylaldehyde: NAD+ Oxidoreductase, encoded by JJD26997_RS03540 or WP_011990004.1.
- 1-Hydroxy-2-naphthaldehyde + H2O + NAD+ <-> 1-Hydroxy-2-naphthoate + 2 H+ + NADH in the cytosol. 1-Hydroxy-2-naphthaldehyde: NAD+ Oxidoreductase, encoded by JJD26997_RS03540 or WP_011990004.1.
- 4-Hydroxy-5-phenyltetrahydro-1,3-oxazin-2-one + NAD+ <-> 5-Phenyl-1,3-oxazinane-2,4-dione + H+ + NADH in the cytosol. 4-hydroxy-5-phenyltetrahydro-1,3-oxazin-2-one:NAD+ oxidoreductase, encoded by WP_011989715.1 or JJD26997_RS08815.
- ATP + Deoxy-5-methylcytidylate <-> 5-Methyldeoxycytidine diphosphate + ADP in the cytosol. ATP:5-methyldeoxycytidine-5-phosphate phosphotransferase, encoded by WP_011989763.1.
- H2O + 2-Hydroxy-3-methylbenzaldehyde + NAD+ <-> 3-Methylsalicylate + 2 H+ + NADH in the cytosol. 3-Methylsalicylaldehyde: NAD+ Oxidoreductase, encoded by WP_011990004.1 or JJD26997_RS03540.
- 1-Naphthaldehyde + H2O + NAD+ <-> alpha-Naphthoic acid + 2 H+ + NADH in the cytosol. 1-Naphthaldehyde: NAD+ Oxidoreductase, encoded by JJD26997_RS03540 or WP_011990004.1.
- 2-Naphthaldehyde + H2O + NAD+ <-> beta-Naphthoic acid + 2 H+ + NADH in the cytosol. 2-Naphthaldehyde: NAD+ Oxidoreductase, encoded by WP_011990004.1 or JJD26997_RS03540.
- H2O + Pentanamide <-> Valeric Acid + Ammonium in the cytosol. Pentanamide amidohydrolase, encoded by WP_011990854.1 or WP_011990855.1.
- 2-Phenyl-1,3-propanediol monocarbamate + NAD+ <-> 3-Carbamoyl-2-phenylpropionaldehyde + H+ + NADH in the cytosol. 2-phenyl-1,3-propanediol monocarbamate:NAD+ oxidoreductase, encoded by JJD26997_RS08815 or WP_011989715.1.
- NAD+ + trans-3-Chloro-2-propene-1-ol <-> H+ + NADH + trans-3-Chloroallyl aldehyde in the cytosol. trans-3-Chloro-2-propene-1-ol:NAD+ oxidoreductase, encoded by JJD26997_RS08815 or WP_011989715.1.
- 6-Thioinosine 5-monophosphate + H2O + NAD+ <-> 6-Thioxanthine 5-monophosphate + H+ + NADH in the cytosol. 6-thioinosine 5-monophosphate:NAD+ oxidoreductase, encoded by WP_011989931.1.
- ATP + Viomycin <-> ADP + H+ + O-Phosphoviomycin in the cytosol. ATP:viomycin O-phosphotransferase, encoded by JJD26997_RS07985 or WP_011990727.1.